Glycerolipid metabolism in Rahnella aquatilis HX2
Subsystem of EMBL GEMs Rahnella aquatilis HX2, a genome-scale metabolic model of Rahnella aquatilis HX2. It holds 3 reactions and 6 genes.
The model file names no subsystems; reactions are grouped by the subsystem or pathway that their identifiers have in BiGG, VMH, KEGG or MetaCyc, so a group may be only a fragment of its pathway.

1. Alcohol dehydrogenase  glycerol  NADP (ALCD19y), EC 1.1.1.72
   D-Glyceraldehyde + H+ + NADPH => Glycerol + NADP+  (cytosol)
   Genes: WP_013575537.1 or WP_013578385.1

2. Dihydroxyacetone kinase (DHAK), EC 2.7.1.29
   ATP + Dihydroxyacetone => ADP + Dihydroxyacetone phosphate + H+  (cytosol)
   Genes: WP_013575894.1 or WP_015690491.1

3. D-Glyceraldehyde dehydrogenase (GLYALDDr), EC 1.2.1.3
   D-Glyceraldehyde + H2O + NAD+ => (R)-Glycerate + 2 H+ + NADH  (cytosol)
   Genes: WP_013574073.1 or WP_014411437.1

Genes: WP_013575537.1, WP_013578385.1, WP_013575894.1, WP_015690491.1, WP_013574073.1, WP_014411437.1